One subsystem of EMBL GEMs Novosphingobium barchaimii NS277, a genome-scale metabolic model of Novosphingobium barchaimii NS277: 3 reactions and 8 genes.
The model file names no subsystems; reactions are grouped by the subsystem or pathway that their identifiers have in BiGG, VMH, KEGG or MetaCyc, so a group may be only a fragment of its pathway.

- Crotonoyl-CoA + H+ + NADH -> Butanoyl-CoA + NAD+ in the cytosol. Acyl-CoA dehydrogenase (butanoyl-CoA) (EC 1.3.99.2), encoded by WP_058736829.1 or WP_058737302.1 or WP_058737621.1 or WP_082668010.1.
- H+ + Trans-Hex-2-enoyl-CoA + NADH -> Hexanoyl-CoA (n-C6:0CoA) + NAD+ in the cytosol. Acyl-CoA dehydrogenase (hexanoyl-CoA) (EC 1.3.1.44), encoded by WP_058736829.1 or WP_058737302.1 or WP_058737621.1.
- ATP + CoA + Tetradecanoate (n-C14:0) -> AMP + Diphosphate + Tetradecanoyl-CoA (n-C14:0CoA) in the cytosol. Fatty acid  CoA ligase  tetradecanoate, encoded by WP_058736772.1 or WP_058736781.1 or WP_058737367.1 or WP_058737913.1.

Subsystem: Fatty Acid Degradation